Organism: Rattus norvegicus
Category: Metabolite Pathway / Metabolic

## Summary
A triglyceride (TG, triacylglycerol, TAG, or triacylglyceride) is an ester derived from glycerol and three fatty acids. Triglycerides are the main constituents of body fat in humans and other animals, as well as vegetable fat. They are also present in the blood to enable the bidirectional transference of adipose fat and blood glucose from the liver, and are a major component of human skin oils (Wikipedia). De novo biosynthesis of triglycerides is also known as the phosphatidic acid pathway, and it is mainly associated with the liver and adipose tissue. All membrane-localized enzymes are coloured dark green in the image. First, dihydroxyacetone phosphate (or glycerone phosphate) from glycolysis is used by the cytosolic enzyme glycerol-3-phosphate dehydrogenase [NAD(+)] to synthesize sn-glycerol 3-phosphate. Second, the mitochondrial outer membrane enzyme glycerol-3-phosphate acyltransferase esterifies an acyl-group to the sn-1 position of sn-glycerol 3-phosphate to form 1-acyl-sn-glycerol 3-phosphate (lysophosphatidic acid or LPA). The next three steps are localized to the endoplasmic reticulum membrane. The enzyme 1-acyl-sn-glycerol-3-phosphate acyltransferase converts LPA into phosphatidic acid (1,2-diacyl-sn-glycerol 3-phosphate) by esterifying an acyl-group to the sn-2 position of the glycerol backbone. Next, magnesium-dependent phosphatidate phosphatase catalyzes the conversion of phosphatidic acid into diacylglycerol. Last, the enzyme diacylglycerol O-acyltransferase synthesizes triacylglycerol from diacylglycerol and a fatty acyl-CoA.

## Proteins
Glycerol-3-phosphate dehydrogenase [NAD(+)] (Gpd1l, D3ZAP9); Glycerol-3-phosphate acyltransferase 2, mitochondrial (Gpat2, D3ZI76); 1-acylglycerol-3-phosphate O-acyltransferase 1; Lipin 2; Diacylglycerol O-acyltransferase 1 (Dgat1, Q9ERM3)

## Metabolites
Coenzyme A; DG(10:0/22:0/0:0); Decanoyl-CoA; Dihydroxyacetone phosphate; Docosanoyl-CoA; Glycerol 3-phosphate; Hydrogen Ion; Isotetracosanoyl-CoA; LPA(10:0/0:0); NAD; NADH; PA(10:0/22:0); Phosphate; TG(10:0/22:0/i-24:0); Water

## Steps
1. NADH + Dihydroxyacetone phosphate + Hydrogen Ion => NAD + Glycerol 3-phosphate; catalysed by Glycerol-3-phosphate dehydrogenase [NAD(+)], cytoplasmic (Gpd1l)
2. Decanoyl-CoA + Glycerol 3-phosphate => Coenzyme A + LPA(10:0/0:0); catalysed by Glycerol-3-phosphate acyltransferase 2, mitochondrial (Gpat2)
3. Transport: LPA(10:0/0:0) [Mitochondrial Outer Membrane] => LPA(10:0/0:0) [Endoplasmic Reticulum Membrane]
4. LPA(10:0/0:0) + Docosanoyl-CoA => Coenzyme A + PA(10:0/22:0); catalysed by 1-acylglycerol-3-phosphate O-acyltransferase 1
5. Water + PA(10:0/22:0) => DG(10:0/22:0/0:0) + Phosphate; catalysed by Lipin 2
6. Isotetracosanoyl-CoA + DG(10:0/22:0/0:0) => Coenzyme A + TG(10:0/22:0/i-24:0); catalysed by Diacylglycerol O-acyltransferase (Dgat1)

## Linked pathways
Glycolysis via Dihydroxyacetone phosphate

## References
PMID 15057822, PMID 22673903

Pathway: De Novo Triacylglycerol Biosynthesis TG(10:0/22:0/i-24:0) (SMP0105047, PW106088)